2702.469 (emmamglass/bacterialvaginosis_interactions): Folate biosynthesis
Organism: Gardnerella vaginalis
7 reactions and 3 genes.
The model file names no subsystems; reactions are grouped by the subsystem or pathway that their identifiers have in BiGG, VMH, KEGG or MetaCyc, so a group may be only a fragment of its pathway.
Identifiers like fmo:C4N19_01830 are KEGG genes, often of other species, which seem to stand in for this genome's matching genes.

reaction | equation | compartment | EC | gene rule | PMID
rxn00302_c: Gtp 8,9-Hydrolase | H2O + GTP => Formamidopyrimidine nucleoside triphosphate + H+ | cytosol | 3.5.4.16 | fmo:C4N19_01830 | -
rxn03419_c: Formamidopyrimidine Nucleoside Triphosphate Amidohydrolase | H2O + Formamidopyrimidine nucleoside triphosphate <=> Formate + 2,5-Diaminopyrimidine nucleoside triphosphate + H+ | cytosol | 3.5.4.16 | fmo:C4N19_01830 | -
rxn03421_c: 2,5-Diaminopyrimidine Nucleoside Triphosphate Mutase | 2,5-Diaminopyrimidine nucleoside triphosphate <=> 2,5-Diamino-6-(5'-triphosphoryl-3',4'-trihydroxy-2'-oxopentyl)- amino-4-oxopyrimidine | cytosol | 3.5.4.16 | fmo:C4N19_01830 | -
rxn03174_c: 2-Amino-4-Hydroxy-6-(Erythro-1,2,3-Trihydroxypropyl) Dihydropteridine Triphosphate Hydrolase | 2,5-Diamino-6-(5'-triphosphoryl-3',4'-trihydroxy-2'-oxopentyl)- amino-4-oxopyrimidine => 7,8-Dihydroneopterin 3'-triphosphate + H2O | cytosol | 3.5.4.16 | fmo:C4N19_01830 | -
rxn30368_c: Dihydroneopterin Aldolase | Dihydroneopterin <=> Glycolaldehyde + 6-hydroxymethyl dihydropterin | cytosol | 4.1.2.25 | gvh:HMPREF9231_1112 | -
rxn30396_c: 2-amino-4-hydroxy-6-hydroxymethyldihydropteridine diphosphokinase | 6-hydroxymethyl dihydropterin + ATP <=> 2-Amino-4-hydroxy-6-hydroxymethyl-7-8-dihydropteridinediphosphate + AMP + 2 H+ | cytosol | 2.7.6.3 | gvh:HMPREF9231_1112 | -
rxn20499_c: Aminodeoxychorismate Synthase | L-Glutamine + Chorismate <=> ADC + L-Glutamate | cytosol | 2.6.1.85 | rha:RHA1_ro06665 | -